Fatty acid synthesis in Enterococcus faecium TX1330
Subsystem of AGORA2 Enterococcus faecium TX1330, a genome-scale metabolic model of Enterococcus faecium TX1330, version 2.01. It holds 104 reactions and 7 genes.

1. 2-methylpropionyl-ACPmalonyl-[acyl-carrier-protein] C-acyltransferase (decarboxylating) (3OAS2M3), EC 2.3.1.41
   2-methylpropionyl-ACP,isobutyryl-ACP + H+ + Malonyl-[acyl-carrier protein] => 4-methyl-3-oxo-pentanoyl-ACP + acyl carrier protein + CO2  (cytosol)
   Genes: 525279.3.peg.2459 and 525279.3.peg.2463
   MetaNetX MNXR47568

2. 4-methyl-3-oxo-pentanoyl-ACPNADP+ oxidoreductase (3OAR4M5), EC 1.1.1.100
   4-methyl-3-oxo-pentanoyl-ACP + H+ + NADPH <=> 4-methyl-3-hydroxy-pentanoyl-ACP + NADP+  (cytosol)
   Genes: 525279.3.peg.1624 or 525279.3.peg.2462
   MetaNetX MNXR27684

3. 4-methyl-3-hydroxy-pentanoyl-ACP hydro-lyase (3HAD4M5), EC 4.2.1.59
   4-methyl-3-hydroxy-pentanoyl-ACP => 4-methyl-trans-pent-2-enoyl-ACP + H2O  (cytosol)
   Genes: 525279.3.peg.2465 or 525279.3.peg.79
   MetaNetX MNXR27685

4. 4-methyl-trans-pent-2-enoyl-ACPNAD+ oxidoreductase (A-specific) (EAR4M5x), EC 1.3.1.9
   4-methyl-trans-pent-2-enoyl-ACP + H+ + NADH => 4-methyl-pentanoyl-ACP + NAD+  (cytosol)
   Genes: 525279.3.peg.78
   MetaNetX MNXR27719

5. 4-methyl-pentanoyl-ACPmalonyl-[acyl-carrier-protein] C-acyltransferase (decarboxylating) (3OAS4M5), EC 2.3.1.41
   4-methyl-pentanoyl-ACP + H+ + Malonyl-[acyl-carrier protein] => 6-methyl-3-oxo-heptanoyl-ACP + acyl carrier protein + CO2  (cytosol)
   Genes: 525279.3.peg.2459 and 525279.3.peg.2463
   MetaNetX MNXR47569

6. 6-methyl-3-oxo-heptanoyl-ACPNADP+ oxidoreductase (3OAR6M7), EC 1.1.1.100
   6-methyl-3-oxo-heptanoyl-ACP + H+ + NADPH <=> 6-methyl-3-hydroxy-heptanoyl-ACP + NADP+  (cytosol)
   Genes: 525279.3.peg.1624 or 525279.3.peg.2462
   MetaNetX MNXR27688

7. 6-methyl-3-hydroxy-heptanoyl-ACP hydro-lyase (3HAD6M7), EC 4.2.1.59
   6-methyl-3-hydroxy-heptanoyl-ACP => 6-methyl-trans-hept-2-enoyl-ACP + H2O  (cytosol)
   Genes: 525279.3.peg.2465 or 525279.3.peg.79
   MetaNetX MNXR27689

8. 6-methyl-trans-hept-2-enoyl-ACPNAD+ oxidoreductase (A-specific) (EAR6M7x), EC 1.3.1.9
   6-methyl-trans-hept-2-enoyl-ACP + H+ + NADH => 6-methyl-heptanoyl-ACP + NAD+  (cytosol)
   Genes: 525279.3.peg.78
   MetaNetX MNXR27720

9. 6-methyl-heptanoyl-ACPmalonyl-[acyl-carrier-protein] C-acyltransferase (decarboxylating) (3OAS6M7), EC 2.3.1.41
   6-methyl-heptanoyl-ACP + H+ + Malonyl-[acyl-carrier protein] => 8-methyl-3-oxo-nonanoyl-ACP + acyl carrier protein + CO2  (cytosol)
   Genes: 525279.3.peg.2459 and 525279.3.peg.2463
   MetaNetX MNXR47570

10. 8-methyl-3-oxo-nonanoyl-ACPNADP+ oxidoreductase (3OAR8M9), EC 1.1.1.100
   8-methyl-3-oxo-nonanoyl-ACP + H+ + NADPH <=> 8-methyl-3-hydroxy-nonanoyl-ACP + NADP+  (cytosol)
   Genes: 525279.3.peg.1624 or 525279.3.peg.2462
   MetaNetX MNXR27692

11. 8-methyl-3-hydroxy-nonanoyl-ACP hydro-lyase (3HAD8M9), EC 4.2.1.59
   8-methyl-3-hydroxy-nonanoyl-ACP => 8-methyl-trans-non-2-enoyl-ACP + H2O  (cytosol)
   Genes: 525279.3.peg.2465 or 525279.3.peg.79
   MetaNetX MNXR27693

12. 8-methyl-trans-non-2-enoyl-ACPNAD+ oxidoreductase (A-specific) (EAR8M9x), EC 1.3.1.9
   8-methyl-trans-non-2-enoyl-ACP + H+ + NADH => 8-methyl-nonanoyl-ACP + NAD+  (cytosol)
   Genes: 525279.3.peg.78
   MetaNetX MNXR27721

13. 8-methyl-nonanoyl-ACPmalonyl-[acyl-carrier-protein] C-acyltransferase (decarboxylating) (3OAS8M9), EC 2.3.1.41
   8-methyl-nonanoyl-ACP + H+ + Malonyl-[acyl-carrier protein] => 10-methyl-3-oxo-undecanoyl-ACP + acyl carrier protein + CO2  (cytosol)
   Genes: 525279.3.peg.2459 and 525279.3.peg.2463
   MetaNetX MNXR47571

14. 10-methyl-3-oxo-undecanoyl-ACPNADP+ oxidoreductase (3OAR10M11), EC 1.1.1.100
   10-methyl-3-oxo-undecanoyl-ACP + H+ + NADPH <=> 10-methyl-3-hydroxy-undecanoyl-ACP + NADP+  (cytosol)
   Genes: 525279.3.peg.1624 or 525279.3.peg.2462
   MetaNetX MNXR27696

15. 10-methyl-3-hydroxy-undecanoyl-ACP hydro-lyase (3HAD10M11), EC 4.2.1.59
   10-methyl-3-hydroxy-undecanoyl-ACP => 10-methyl-trans-undec-2-enoyl-ACP + H2O  (cytosol)
   Genes: 525279.3.peg.2465 or 525279.3.peg.79
   MetaNetX MNXR27697

16. 10-methyl-trans-undec-2-enoyl-ACPNAD+ oxidoreductase (A-specific) (EAR10M11x), EC 1.3.1.9
   10-methyl-trans-undec-2-enoyl-ACP + H+ + NADH => 10-methyl-undecanoyl-ACP + NAD+  (cytosol)
   Genes: 525279.3.peg.78
   MetaNetX MNXR27722

17. 10-methyl-undecanoyl-ACPmalonyl-[acyl-carrier-protein] C-acyltransferase (decarboxylating) (3OAS10M11), EC 2.3.1.41
   10-methyl-undecanoyl-ACP + H+ + Malonyl-[acyl-carrier protein] => 12-methyl-3-oxo-tridecanoyl-ACP + acyl carrier protein + CO2  (cytosol)
   Genes: 525279.3.peg.2459 and 525279.3.peg.2463
   MetaNetX MNXR47572

18. 12-methyl-3-oxo-tridecanoyl-ACPNADP+ oxidoreductase (3OAR12M13), EC 1.1.1.100
   12-methyl-3-oxo-tridecanoyl-ACP + H+ + NADPH <=> 12-methyl-3-hydroxy-tridecanoyl-ACP + NADP+  (cytosol)
   Genes: 525279.3.peg.1624 or 525279.3.peg.2462
   MetaNetX MNXR27700

19. 12-methyl-3-hydroxy-tridecanoyl-ACP hydro-lyase (3HAD12M13), EC 4.2.1.59
   12-methyl-3-hydroxy-tridecanoyl-ACP => 12-methyl-trans-tridec-2-enoyl-ACP + H2O  (cytosol)
   Genes: 525279.3.peg.2465 or 525279.3.peg.79
   MetaNetX MNXR27701

20. 12-methyl-trans-tridec-2-enoyl-ACPNAD+ oxidoreductase (A-specific) (EAR12M13x), EC 1.3.1.9
   12-methyl-trans-tridec-2-enoyl-ACP + H+ + NADH => 12-methyl-tridecanoyl-ACP + NAD+  (cytosol)
   Genes: 525279.3.peg.78
   MetaNetX MNXR27723

21. 12-methyl-tridecanoyl-ACPmalonyl-[acyl-carrier-protein] C-acyltransferase (decarboxylating) (3OAS12M13), EC 2.3.1.41
   12-methyl-tridecanoyl-ACP + H+ + Malonyl-[acyl-carrier protein] => 14-methyl-3-oxo-pentadecanoyl-ACP + acyl carrier protein + CO2  (cytosol)
   Genes: 525279.3.peg.2459 and 525279.3.peg.2463
   MetaNetX MNXR47573

22. 14-methyl-3-oxo-pentadecanoyl-ACPNADP+ oxidoreductase (3OAR14M15), EC 1.1.1.100
   14-methyl-3-oxo-pentadecanoyl-ACP + H+ + NADPH <=> 14-methyl-3-hydroxy-pentadecanoyl-ACP + NADP+  (cytosol)
   Genes: 525279.3.peg.1624 or 525279.3.peg.2462
   MetaNetX MNXR27704

23. 14-methyl-3-hydroxy-pentadecanoyl-ACP hydro-lyase (3HAD14M15), EC 4.2.1.59
   14-methyl-3-hydroxy-pentadecanoyl-ACP => 14-methyl-trans-pentadec-2-enoyl-ACP + H2O  (cytosol)
   Genes: 525279.3.peg.2465 or 525279.3.peg.79
   MetaNetX MNXR27705

24. 14-methyl-trans-pentadec-2-enoyl-ACPNAD+ oxidoreductase (A-specific) (EAR14M15x), EC 1.3.1.9
   14-methyl-trans-pentadec-2-enoyl-ACP + H+ + NADH => 14-methyl-pentadecanoyl-ACP + NAD+  (cytosol)
   Genes: 525279.3.peg.78
   MetaNetX MNXR27724

25. 3-methylbutanoyl-ACPmalonyl-[acyl-carrier-protein] C-acyltransferase (decarboxylating) (3OAS3M4), EC 2.3.1.41
   3-methylbutanoyl-ACP,isovaleryl-ACP + H+ + Malonyl-[acyl-carrier protein] => 5-methyl-3-oxo-hexanoyl-ACP + acyl carrier protein + CO2  (cytosol)
   Genes: 525279.3.peg.2459 and 525279.3.peg.2463
   MetaNetX MNXR47561

26. 5-methyl-3-oxo-hexanoyl-ACPNADP+ oxidoreductase (3OAR5M6), EC 1.1.1.100
   5-methyl-3-oxo-hexanoyl-ACP + H+ + NADPH <=> 5-methyl-3-hydroxy-hexanoyl-ACP + NADP+  (cytosol)
   Genes: 525279.3.peg.1624 or 525279.3.peg.2462
   MetaNetX MNXR27659

27. 5-methyl-3-hydroxy-hexanoyl-ACP hydro-lyase (3HAD5M6), EC 4.2.1.59
   5-methyl-3-hydroxy-hexanoyl-ACP => 5-methyl-trans-hex-2-enoyl-ACP + H2O  (cytosol)
   Genes: 525279.3.peg.2465 or 525279.3.peg.79
   MetaNetX MNXR27660

28. 5-methyl-trans-hex-2-enoyl-ACPNAD+ oxidoreductase (A-specific) (EAR5M6x), EC 1.3.1.9
   5-methyl-trans-hex-2-enoyl-ACP + H+ + NADH => 5-methyl-hexanoyl-ACP + NAD+  (cytosol)
   Genes: 525279.3.peg.78
   MetaNetX MNXR27713

29. 5-methyl-hexanoyl-ACPmalonyl-[acyl-carrier-protein] C-acyltransferase (decarboxylating) (3OAS5M6), EC 2.3.1.41
   5-methyl-hexanoyl-ACP + H+ + Malonyl-[acyl-carrier protein] => 7-methyl-3-oxo-octanoyl-ACP + acyl carrier protein + CO2  (cytosol)
   Genes: 525279.3.peg.2459 and 525279.3.peg.2463
   MetaNetX MNXR47562

30. 7-methyl-3-oxo-octanoyl-ACPNADP+ oxidoreductase (3OAR7M8), EC 1.1.1.100
   7-methyl-3-oxo-octanoyl-ACP + H+ + NADPH <=> 7-methyl-3-hydroxy-octanoyl-ACP + NADP+  (cytosol)
   Genes: 525279.3.peg.1624 or 525279.3.peg.2462
   MetaNetX MNXR27663

31. 7-methyl-3-hydroxy-octanoyl-ACP hydro-lyase (3HAD7M8), EC 4.2.1.59
   7-methyl-3-hydroxy-octanoyl-ACP => 7-methyl-trans-oct-2-enoyl-ACP + H2O  (cytosol)
   Genes: 525279.3.peg.2465 or 525279.3.peg.79
   MetaNetX MNXR27664

32. 7-methyl-trans-oct-2-enoyl-ACPNAD+ oxidoreductase (A-specific) (EAR7M8x), EC 1.3.1.9
   7-methyl-trans-oct-2-enoyl-ACP + H+ + NADH => 7-methyl-octanoyl-ACP + NAD+  (cytosol)
   Genes: 525279.3.peg.78
   MetaNetX MNXR27714

33. 7-methyl-octanoyl-ACPmalonyl-[acyl-carrier-protein] C-acyltransferase (decarboxylating) (3OAS7M8), EC 2.3.1.41
   7-methyl-octanoyl-ACP + H+ + Malonyl-[acyl-carrier protein] => 9-methyl-3-oxo-decanoyl-ACP + acyl carrier protein + CO2  (cytosol)
   Genes: 525279.3.peg.2459 and 525279.3.peg.2463
   MetaNetX MNXR47563

34. 9-methyl-3-oxo-decanoyl-ACPNADP+ oxidoreductase (3OAR9M10), EC 1.1.1.100
   9-methyl-3-oxo-decanoyl-ACP + H+ + NADPH <=> 9-methyl-3-hydroxy-decanoyl-ACP + NADP+  (cytosol)
   Genes: 525279.3.peg.1624 or 525279.3.peg.2462
   MetaNetX MNXR27667

35. 9-methyl-3-hydroxy-decanoyl-ACP hydro-lyase (3HAD9M10), EC 4.2.1.59
   9-methyl-3-hydroxy-decanoyl-ACP => 9-methyl-trans-dec-2-enoyl-ACP + H2O  (cytosol)
   Genes: 525279.3.peg.2465 or 525279.3.peg.79
   MetaNetX MNXR27668

36. 9-methyl-trans-dec-2-enoyl-ACPNAD+ oxidoreductase (A-specific) (EAR9M10x), EC 1.3.1.9
   9-methyl-trans-dec-2-enoyl-ACP + H+ + NADH => 9-methyl-decanoyl-ACP + NAD+  (cytosol)
   Genes: 525279.3.peg.78
   MetaNetX MNXR27715

37. 9-methyl-decanoyl-ACPmalonyl-[acyl-carrier-protein] C-acyltransferase (decarboxylating) (3OAS9M10), EC 2.3.1.41
   9-methyl-decanoyl-ACP + H+ + Malonyl-[acyl-carrier protein] => 11-methyl-3-oxo-dodecanoyl-ACP + acyl carrier protein + CO2  (cytosol)
   Genes: 525279.3.peg.2459 and 525279.3.peg.2463
   MetaNetX MNXR47564

38. 11-methyl-3-oxo-dodecanoyl-ACPNADP+ oxidoreductase (3OAR11M12), EC 1.1.1.100
   11-methyl-3-oxo-dodecanoyl-ACP + H+ + NADPH <=> 11-methyl-3-hydroxy-dodecanoyl-ACP + NADP+  (cytosol)
   Genes: 525279.3.peg.1624 or 525279.3.peg.2462
   MetaNetX MNXR27671

39. 11-methyl-3-hydroxy-dodecanoyl-ACP hydro-lyase (3HAD11M12), EC 4.2.1.59
   11-methyl-3-hydroxy-dodecanoyl-ACP => 11-methyl-trans-dodec-2-enoyl-ACP + H2O  (cytosol)
   Genes: 525279.3.peg.2465 or 525279.3.peg.79
   MetaNetX MNXR27672

40. 11-methyl-trans-dodec-2-enoyl-ACPNAD+ oxidoreductase (A-specific) (EAR11M12x), EC 1.3.1.9
   11-methyl-trans-dodec-2-enoyl-ACP + H+ + NADH => 11-methyl-dodecanoyl-ACP + NAD+  (cytosol)
   Genes: 525279.3.peg.78
   MetaNetX MNXR27716

41. 11-methyl-dodecanoyl-ACPmalonyl-[acyl-carrier-protein] C-acyltransferase (decarboxylating) (3OAS11M12), EC 2.3.1.41
   11-methyl-dodecanoyl-ACP + H+ + Malonyl-[acyl-carrier protein] => 13-methyl-3-oxo-tetra-decanoyl-ACP + acyl carrier protein + CO2  (cytosol)
   Genes: 525279.3.peg.2459 and 525279.3.peg.2463
   MetaNetX MNXR47565

42. 13-methyl-3-oxo-tetra-decanoyl-ACPNADP+ oxidoreductase (3OAR13M14), EC 1.1.1.100
   13-methyl-3-oxo-tetra-decanoyl-ACP + H+ + NADPH <=> 13-methyl-3-hydroxy-tetra-decanoyl-ACP + NADP+  (cytosol)
   Genes: 525279.3.peg.1624 or 525279.3.peg.2462
   MetaNetX MNXR27675

43. 13-methyl-3-hydroxy-tetra-decanoyl-ACP hydro-lyase (3HAD13M14), EC 4.2.1.59
   13-methyl-3-hydroxy-tetra-decanoyl-ACP => 13-methyl-trans-tetra-dec-2-enoyl-ACP + H2O  (cytosol)
   Genes: 525279.3.peg.2465 or 525279.3.peg.79
   MetaNetX MNXR27676

44. 13-methyl-trans-tetra-dec-2-enoyl-ACPNAD+ oxidoreductase (A-specific) (EAR13M14x), EC 1.3.1.9
   13-methyl-trans-tetra-dec-2-enoyl-ACP + H+ + NADH => 13-methyl-tetra-decanoyl-ACP + NAD+  (cytosol)
   Genes: 525279.3.peg.78
   MetaNetX MNXR27717

45. 13-methyl-tetra-decanoyl-ACPmalonyl-[acyl-carrier-protein] C-acyltransferase (decarboxylating) (3OAS13M14), EC 2.3.1.41
   13-methyl-tetra-decanoyl-ACP + H+ + Malonyl-[acyl-carrier protein] => 15-methyl-3-oxo-hexa-decanoyl-ACP + acyl carrier protein + CO2  (cytosol)
   Genes: 525279.3.peg.2459 and 525279.3.peg.2463
   MetaNetX MNXR47566

46. 15-methyl-3-oxo-hexa-decanoyl-ACPNADP+ oxidoreductase (3OAR15M16), EC 1.1.1.100
   15-methyl-3-oxo-hexa-decanoyl-ACP + H+ + NADPH <=> 15-methyl-3-hydroxy-hexa-decanoyl-ACP + NADP+  (cytosol)
   Genes: 525279.3.peg.1624 or 525279.3.peg.2462
   MetaNetX MNXR27679

47. 15-methyl-3-hydroxy-hexa-decanoyl-ACP hydro-lyase (3HAD15M16), EC 4.2.1.59
   15-methyl-3-hydroxy-hexa-decanoyl-ACP => 15-methyl-trans-hexa-dec-2-enoyl-ACP + H2O  (cytosol)
   Genes: 525279.3.peg.2465 or 525279.3.peg.79
   MetaNetX MNXR27680

48. 15-methyl-trans-hexa-dec-2-enoyl-ACPNAD+ oxidoreductase (A-specific) (EAR15M16x), EC 1.3.1.9
   15-methyl-trans-hexa-dec-2-enoyl-ACP + H+ + NADH => 15-methyl-hexa-decanoyl-ACP + NAD+  (cytosol)
   Genes: 525279.3.peg.78
   MetaNetX MNXR27718

49. 4-methyl-3-oxo-hexanoyl-ACPmalonyl-[acyl-carrier-protein] C-acyltransferase (decarboxylating) (3OAS4M3O6), EC 2.3.1.41
   2-methylbutanoyl-ACP,2-methylbutyryl-ACP + H+ + Malonyl-[acyl-carrier protein] => 4-methyl-3-oxo-hexanoyl-ACP + acyl carrier protein + CO2  (cytosol)
   Genes: 525279.3.peg.2459 and 525279.3.peg.2463
   MetaNetX MNXR47554

50. 4-methyl-3-oxo-hexanoyl-ACPNADP+ oxidoreductase (3OAR4M6), EC 1.1.1.100
   4-methyl-3-oxo-hexanoyl-ACP + H+ + NADPH <=> 4-methyl-3-hydroxy-hexanoyl-ACP + NADP+  (cytosol)
   Genes: 525279.3.peg.1624 or 525279.3.peg.2462
   MetaNetX MNXR27634

51. 4-methyl-3-hydroxy-hexanoyl-ACP hydro-lyase (3HAD4M6), EC 4.2.1.59
   4-methyl-3-hydroxy-hexanoyl-ACP => 4-methyl-trans-hex-2-enoyl-ACP + H2O  (cytosol)
   Genes: 525279.3.peg.2465 or 525279.3.peg.79
   MetaNetX MNXR27635

52. 4-methyl-trans-hex-2-enoyl-ACPNAD+ oxidoreductase (A-specific) (EAR4M6x), EC 1.3.1.9
   4-methyl-trans-hex-2-enoyl-ACP + H+ + NADH => 4-methyl-hexanoyl-ACP + NAD+  (cytosol)
   Genes: 525279.3.peg.78
   MetaNetX MNXR27707

53. 4-methyl-hexanoyl-ACPmalonyl-[acyl-carrier-protein] C-acyltransferase (decarboxylating) (3OAS4M6), EC 2.3.1.41
   4-methyl-hexanoyl-ACP + H+ + Malonyl-[acyl-carrier protein] => 6-methyl-3-oxo-octanoyl-ACP + acyl carrier protein + CO2  (cytosol)
   Genes: 525279.3.peg.2459 and 525279.3.peg.2463
   MetaNetX MNXR47555

54. 6-methyl-3-oxo-octanoyl-ACPNADP+ oxidoreductase (3OAR6M8), EC 1.1.1.100
   6-methyl-3-oxo-octanoyl-ACP + H+ + NADPH <=> 6-methyl-3-hydroxy-octanoyl-ACP + NADP+  (cytosol)
   Genes: 525279.3.peg.1624 or 525279.3.peg.2462
   MetaNetX MNXR27638

55. 6-methyl-3-hydroxy-octanoyl-ACP hydro-lyase (3HAD6M8), EC 4.2.1.59
   6-methyl-3-hydroxy-octanoyl-ACP => 6-methyl-trans-oct-2-enoyl-ACP + H2O  (cytosol)
   Genes: 525279.3.peg.2465 or 525279.3.peg.79
   MetaNetX MNXR27639

56. 6-methyl-trans-oct-2-enoyl-ACPNAD+ oxidoreductase (A-specific) (EAR6M8x), EC 1.3.1.9
   6-methyl-trans-oct-2-enoyl-ACP + H+ + NADH => 6-methyl-octanoyl-ACP + NAD+  (cytosol)
   Genes: 525279.3.peg.78
   MetaNetX MNXR27708

57. 6-methyl-octanoyl-ACPmalonyl-[acyl-carrier-protein] C-acyltransferase (decarboxylating) (3OAS6M8), EC 2.3.1.41
   6-methyl-octanoyl-ACP + H+ + Malonyl-[acyl-carrier protein] => 8-methyl-3-oxo-decanoyl-ACP + acyl carrier protein + CO2  (cytosol)
   Genes: 525279.3.peg.2459 and 525279.3.peg.2463
   MetaNetX MNXR47556

58. 8-methyl-3-oxo-decanoyl-ACPNADP+ oxidoreductase (3OAR8M10), EC 1.1.1.100
   8-methyl-3-oxo-decanoyl-ACP + H+ + NADPH <=> 8-methyl-3-hydroxy-decanoyl-ACP + NADP+  (cytosol)
   Genes: 525279.3.peg.1624 or 525279.3.peg.2462
   MetaNetX MNXR27642

59. 8-methyl-3-hydroxy-decanoyl-ACP hydro-lyase (3HAD8M10), EC 4.2.1.59
   8-methyl-3-hydroxy-decanoyl-ACP => 8-methyl-trans-dec-2-enoyl-ACP + H2O  (cytosol)
   Genes: 525279.3.peg.2465 or 525279.3.peg.79
   MetaNetX MNXR27643

60. 8-methyl-trans-dec-2-enoyl-ACPNAD+ oxidoreductase (A-specific) (EAR8M10x), EC 1.3.1.9
   8-methyl-trans-dec-2-enoyl-ACP + H+ + NADH => 8-methyl-decanoyl-ACP + NAD+  (cytosol)
   Genes: 525279.3.peg.78
   MetaNetX MNXR27709

61. 8-methyl-decanoyl-ACPmalonyl-[acyl-carrier-protein] C-acyltransferase (decarboxylating) (3OAS8M10), EC 2.3.1.41
   8-methyl-decanoyl-ACP + H+ + Malonyl-[acyl-carrier protein] => 10-methyl-3-oxo-dodecanoyl-ACP + acyl carrier protein + CO2  (cytosol)
   Genes: 525279.3.peg.2459 and 525279.3.peg.2463
   MetaNetX MNXR47557

62. 10-methyl-3-oxo-dodecanoyl-ACPNADP+ oxidoreductase (3OAR10M12), EC 1.1.1.100
   10-methyl-3-oxo-dodecanoyl-ACP + H+ + NADPH <=> 10-methyl-3-hydroxy-dodecanoyl-ACP + NADP+  (cytosol)
   Genes: 525279.3.peg.1624 or 525279.3.peg.2462
   MetaNetX MNXR27646

63. 10-methyl-3-hydroxy-dodecanoyl-ACP hydro-lyase (3HAD10M12), EC 4.2.1.59
   10-methyl-3-hydroxy-dodecanoyl-ACP => 10-methyl-trans-dodec-2-enoyl-ACP + H2O  (cytosol)
   Genes: 525279.3.peg.2465 or 525279.3.peg.79
   MetaNetX MNXR27647

64. 10-methyl-trans-dodec-2-enoyl-ACPNAD+ oxidoreductase (A-specific) (EAR10M12x), EC 1.3.1.9
   10-methyl-trans-dodec-2-enoyl-ACP + H+ + NADH => 10-methyl-dodecanoyl-ACP + NAD+  (cytosol)
   Genes: 525279.3.peg.78
   MetaNetX MNXR27710

65. 10-methyl-dodecanoyl-ACPmalonyl-[acyl-carrier-protein] C-acyltransferase (decarboxylating) (3OAS10M12), EC 2.3.1.41
   10-methyl-dodecanoyl-ACP + H+ + Malonyl-[acyl-carrier protein] => 12-methyl-3-oxo-tetra-decanoyl-ACP + acyl carrier protein + CO2  (cytosol)
   Genes: 525279.3.peg.2459 and 525279.3.peg.2463
   MetaNetX MNXR47558

66. 12-methyl-3-oxo-tetra-decanoyl-ACPNADP+ oxidoreductase (3OAR12M14), EC 1.1.1.100
   12-methyl-3-oxo-tetra-decanoyl-ACP + H+ + NADPH <=> 12-methyl-3-hydroxy-tetra-decanoyl-ACP + NADP+  (cytosol)
   Genes: 525279.3.peg.1624 or 525279.3.peg.2462
   MetaNetX MNXR27650

67. 12-methyl-3-hydroxy-tetra-decanoyl-ACP hydro-lyase (3HAD12M14), EC 4.2.1.59
   12-methyl-3-hydroxy-tetra-decanoyl-ACP => 12-methyl-trans-tetra-dec-2-enoyl-ACP + H2O  (cytosol)
   Genes: 525279.3.peg.2465 or 525279.3.peg.79
   MetaNetX MNXR27651

68. 12-methyl-trans-tetra-dec-2-enoyl-ACPNAD+ oxidoreductase (A-specific) (EAR12M14x), EC 1.3.1.9
   12-methyl-trans-tetra-dec-2-enoyl-ACP + H+ + NADH => 12-methyl-tetra-decanoyl-ACP + NAD+  (cytosol)
   Genes: 525279.3.peg.78
   MetaNetX MNXR27711

69. 12-methyl-tetra-decanoyl-ACPmalonyl-[acyl-carrier-protein] C-acyltransferase (decarboxylating) (3OAS12M14), EC 2.3.1.41
   12-methyl-tetra-decanoyl-ACP + H+ + Malonyl-[acyl-carrier protein] => 14-methyl-3-oxo-hexa-decanoyl-ACP + acyl carrier protein + CO2  (cytosol)
   Genes: 525279.3.peg.2459 and 525279.3.peg.2463
   MetaNetX MNXR47559

70. 14-methyl-3-oxo-hexa-decanoyl-ACPNADP+ oxidoreductase (3OAR14M16), EC 1.1.1.100
   14-methyl-3-oxo-hexa-decanoyl-ACP + H+ + NADPH <=> 14-methyl-3-hydroxy-hexa-decanoyl-ACP + NADP+  (cytosol)
   Genes: 525279.3.peg.1624 or 525279.3.peg.2462
   MetaNetX MNXR27654

71. 14-methyl-3-hydroxy-hexa-decanoyl-ACP hydro-lyase (3HAD14M16), EC 4.2.1.59
   14-methyl-3-hydroxy-hexa-decanoyl-ACP => 14-methyl-trans-hexa-dec-2-enoyl-ACP + H2O  (cytosol)
   Genes: 525279.3.peg.2465 or 525279.3.peg.79
   MetaNetX MNXR27655

72. 14-methyl-trans-hexa-dec-2-enoyl-ACPNAD+ oxidoreductase (A-specific) (EAR14M16x), EC 1.3.1.9
   14-methyl-trans-hexa-dec-2-enoyl-ACP + H+ + NADH => 14-methyl-hexa-decanoyl-ACP + NAD+  (cytosol)
   Genes: 525279.3.peg.78
   MetaNetX MNXR27712

73. beta-ketoacyl-ACP synthase (KAS14), EC 2.3.1.41
   Acetyl-ACP + H+ + Malonyl-[acyl-carrier protein] => acyl carrier protein + Acetoacetyl-ACP + CO2  (cytosol)
   Genes: 525279.3.peg.2459 and 525279.3.peg.2463
   MetaNetX MNXR83172

74. 3-oxoacyl-[acyl-carrier-protein] reductase (n-C4:0) (3OAR40), EC 1.1.1.100
   Acetoacetyl-ACP + H+ + NADPH <=> (3R)-3-Hydroxyacyl-[acyl-carrier protein] + NADP+  (cytosol)
   Genes: 525279.3.peg.1624 or 525279.3.peg.2462
   MetaNetX MNXR74285

75. 3-hydroxyacyl-[acyl-carrier-protein] dehydratase (n-C4:0) (3HAD40), EC 4.2.1.59
   (3R)-3-Hydroxyacyl-[acyl-carrier protein] => But-2-enoyl-[acyl-carrier protein] + H2O  (cytosol)
   Genes: 525279.3.peg.2465 or 525279.3.peg.79
   MetaNetX MNXR71008

76. enoyl-[acyl-carrier-protein] reductase (NADH) (n-C4:0) (EAR40x), EC 1.3.1.9
   But-2-enoyl-[acyl-carrier protein] + H+ + NADH => Butyryl-ACP (n-C4:0ACP) + NAD+  (cytosol)
   Genes: 525279.3.peg.78

77. 3-oxoacyl-[acyl-carrier-protein] synthase (n-C6:0) (3OAS60), EC 2.3.1.41
   Butyryl-ACP (n-C4:0ACP) + H+ + Malonyl-[acyl-carrier protein] => 3-Oxohexanoyl-[acyl-carrier protein] + acyl carrier protein + CO2  (cytosol)
   Genes: 525279.3.peg.2459 and 525279.3.peg.2463
   MetaNetX MNXR81385

78. 3-oxoacyl-[acyl-carrier-protein] reductase (n-C6:0) (3OAR60), EC 1.1.1.100
   3-Oxohexanoyl-[acyl-carrier protein] + H+ + NADPH <=> (R)-3-Hydroxyhexanoyl-[acyl-carrier protein] + NADP+  (cytosol)
   Genes: 525279.3.peg.1624 or 525279.3.peg.2462
   MetaNetX MNXR68190

79. 3-hydroxyacyl-[acyl-carrier-protein] dehydratase (n-C6:0) (3HAD60), EC 4.2.1.59
   (R)-3-Hydroxyhexanoyl-[acyl-carrier protein] => H2O + trans-Hex-2-enoyl-[acyl-carrier protein]  (cytosol)
   Genes: 525279.3.peg.2465 or 525279.3.peg.79
   MetaNetX MNXR68177

80. enoyl-[acyl-carrier-protein] reductase (NADH) (n-C6:0) (EAR60x), EC 1.3.1.9
   H+ + NADH + trans-Hex-2-enoyl-[acyl-carrier protein] => Hexanoyl-ACP (n-C6:0ACP) + NAD+  (cytosol)
   Genes: 525279.3.peg.78
   MetaNetX MNXR68780

81. 3-oxoacyl-[acyl-carrier-protein] synthase (n-C8:0) (3OAS80), EC 2.3.1.41
   H+ + Hexanoyl-ACP (n-C6:0ACP) + Malonyl-[acyl-carrier protein] => 3-Oxooctanoyl-[acyl-carrier protein] + acyl carrier protein + CO2  (cytosol)
   Genes: 525279.3.peg.2459 and 525279.3.peg.2463
   MetaNetX MNXR81386

82. 3-oxoacyl-[acyl-carrier-protein] reductase (n-C8:0) (3OAR80), EC 1.1.1.100
   3-Oxooctanoyl-[acyl-carrier protein] + H+ + NADPH <=> (R)-3-Hydroxyoctanoyl-[acyl-carrier protein] + NADP+  (cytosol)
   Genes: 525279.3.peg.1624 or 525279.3.peg.2462
   MetaNetX MNXR68191

83. 3-hydroxyacyl-[acyl-carrier-protein] dehydratase (n-C8:0) (3HAD80), EC 4.2.1.59
   (R)-3-Hydroxyoctanoyl-[acyl-carrier protein] => H2O + trans-Oct-2-enoyl-[acyl-carrier protein]  (cytosol)
   Genes: 525279.3.peg.2465 or 525279.3.peg.79
   MetaNetX MNXR68178

84. enoyl-[acyl-carrier-protein] reductase (NADH) (n-C8:0) (EAR80x), EC 1.3.1.9
   H+ + NADH + trans-Oct-2-enoyl-[acyl-carrier protein] => NAD+ + Octanoyl-ACP (n-C8:0ACP)  (cytosol)
   Genes: 525279.3.peg.78
   MetaNetX MNXR68782

85. 3-oxoacyl-[acyl-carrier-protein] synthase (n-C10:0) (3OAS100), EC 2.3.1.41
   H+ + Malonyl-[acyl-carrier protein] + Octanoyl-ACP (n-C8:0ACP) => 3-Oxodecanoyl-[acyl-carrier protein] + acyl carrier protein + CO2  (cytosol)
   Genes: 525279.3.peg.2459 and 525279.3.peg.2463
   MetaNetX MNXR81380

86. 3-oxoacyl-[acyl-carrier-protein] reductase (n-C10:0) (3OAR100), EC 1.1.1.100
   3-Oxodecanoyl-[acyl-carrier protein] + H+ + NADPH <=> (R)-3-Hydroxydecanoyl-[acyl-carrier protein] + NADP+  (cytosol)
   Genes: 525279.3.peg.1624 or 525279.3.peg.2462
   MetaNetX MNXR68183

87. 3-hydroxyacyl-[acyl-carrier-protein] dehydratase (n-C10:0) (3HAD100), EC 4.2.1.59
   (R)-3-Hydroxydecanoyl-[acyl-carrier protein] => H2O + trans-Dec-2-enoyl-[acyl-carrier protein]  (cytosol)
   Genes: 525279.3.peg.2465 or 525279.3.peg.79
   MetaNetX MNXR68167

88. enoyl-[acyl-carrier-protein] reductase (NADH) (n-C10:0) (EAR100x), EC 1.3.1.9
   H+ + NADH + trans-Dec-2-enoyl-[acyl-carrier protein] => Decanoyl-ACP (n-C10:0ACP) + NAD+  (cytosol)
   Genes: 525279.3.peg.78
   MetaNetX MNXR68768

89. 3-oxoacyl-[acyl-carrier-protein] synthase (n-C12:0) (3OAS120), EC 2.3.1.41
   Decanoyl-ACP (n-C10:0ACP) + H+ + Malonyl-[acyl-carrier protein] => 3-Oxododecanoyl-[acyl-carrier protein] + acyl carrier protein + CO2  (cytosol)
   Genes: 525279.3.peg.2459 and 525279.3.peg.2463
   MetaNetX MNXR81381

90. 3-oxoacyl-[acyl-carrier-protein] reductase (n-C12:0) (3OAR120), EC 1.1.1.100
   3-Oxododecanoyl-[acyl-carrier protein] + H+ + NADPH <=> (R)-3-Hydroxydodecanoyl-[acyl-carrier protein] + NADP+  (cytosol)
   Genes: 525279.3.peg.1624 or 525279.3.peg.2462
   MetaNetX MNXR68184

91. 3-hydroxyacyl-[acyl-carrier-protein] dehydratase (n-C12:0) (3HAD120), EC 4.2.1.59
   (R)-3-Hydroxydodecanoyl-[acyl-carrier protein] => H2O + trans-Dodec-2-enoyl-[acyl-carrier protein]  (cytosol)
   Genes: 525279.3.peg.2465 or 525279.3.peg.79
   MetaNetX MNXR68168

92. enoyl-[acyl-carrier-protein] reductase (NADH) (n-C12:0) (EAR120x), EC 1.3.1.9
   H+ + NADH + trans-Dodec-2-enoyl-[acyl-carrier protein] => Dodecanoyl-ACP (n-C12:0ACP) + NAD+  (cytosol)
   Genes: 525279.3.peg.78
   MetaNetX MNXR68770

93. 3-oxoacyl-[acyl-carrier-protein] synthase (n-C14:0) (3OAS140), EC 2.3.1.41
   Dodecanoyl-ACP (n-C12:0ACP) + H+ + Malonyl-[acyl-carrier protein] => 3-Oxotetradecanoyl-[acyl-carrier protein] + acyl carrier protein + CO2  (cytosol)
   Genes: 525279.3.peg.2459 and 525279.3.peg.2463
   MetaNetX MNXR81382

94. 3-oxoacyl-[acyl-carrier-protein] reductase (n-C14:0) (3OAR140), EC 1.1.1.100
   3-Oxotetradecanoyl-[acyl-carrier protein] + H+ + NADPH <=> (R)-3-Hydroxytetradecanoyl-[acyl-carrier protein] + NADP+  (cytosol)
   Genes: 525279.3.peg.1624 or 525279.3.peg.2462
   MetaNetX MNXR68185

95. 3-hydroxyacyl-[acyl-carrier-protein] dehydratase (n-C14:0) (3HAD140), EC 4.2.1.59
   (R)-3-Hydroxytetradecanoyl-[acyl-carrier protein] => H2O + trans-Tetradec-2-enoyl-[acyl-carrier protein]  (cytosol)
   Genes: 525279.3.peg.2465 or 525279.3.peg.79
   MetaNetX MNXR68170

96. enoyl-[acyl-carrier-protein] reductase (NADH) (n-C14:0) (EAR140x), EC 1.3.1.9
   H+ + NADH + trans-Tetradec-2-enoyl-[acyl-carrier protein] => Myristoyl-ACP (n-C14:0ACP) + NAD+  (cytosol)
   Genes: 525279.3.peg.78
   MetaNetX MNXR68773

97. 3-oxoacyl-[acyl-carrier-protein] synthase (n-C16:0) (3OAS160), EC 2.3.1.41
   H+ + Malonyl-[acyl-carrier protein] + Myristoyl-ACP (n-C14:0ACP) => 3-Oxohexadecanoyl-[acyl-carrier protein] + acyl carrier protein + CO2  (cytosol)
   Genes: 525279.3.peg.2459 and 525279.3.peg.2463
   MetaNetX MNXR81383

98. 3-oxoacyl-[acyl-carrier-protein] reductase (n-C16:0) (3OAR160), EC 1.1.1.100
   3-Oxohexadecanoyl-[acyl-carrier protein] + H+ + NADPH <=> R-3-hydroxypalmitoyl-[acyl-carrier protein] + NADP+  (cytosol)
   Genes: 525279.3.peg.1624 or 525279.3.peg.2462
   MetaNetX MNXR68186

99. 3-hydroxyacyl-[acyl-carrier-protein] dehydratase (n-C16:0) (3HAD160), EC 4.2.1.59
   R-3-hydroxypalmitoyl-[acyl-carrier protein] => H2O + trans-Hexadec-2-enoyl-[acyl-carrier protein]  (cytosol)
   Genes: 525279.3.peg.2465 or 525279.3.peg.79
   MetaNetX MNXR68172

100. enoyl-[acyl-carrier-protein] reductase (NADH) (n-C16:0) (EAR160x), EC 1.3.1.9
   H+ + NADH + trans-Hexadec-2-enoyl-[acyl-carrier protein] => NAD+ + Palmitoyl-ACP (n-C16:0ACP)  (cytosol)
   Genes: 525279.3.peg.78
   MetaNetX MNXR74372

101. 3-oxoacyl-[acyl-carrier-protein] synthase (n-C18:0) (3OAS180), EC 2.3.1.41
   H+ + Malonyl-[acyl-carrier protein] + Palmitoyl-ACP (n-C16:0ACP) => 3-Oxooctadecanoyl-[acyl-carrier protein] + acyl carrier protein + CO2  (cytosol)
   Genes: 525279.3.peg.2459 and 525279.3.peg.2463
   MetaNetX MNXR79893

102. 3-oxoacyl-[acyl-carrier-protein] reductase (n-C18:0) (3OAR180), EC 1.1.1.100
   3-Oxooctadecanoyl-[acyl-carrier protein] + H+ + NADPH <=> (R)-3-Hydroxyoctadecanoyl-[acyl-carrier protein] + NADP+  (cytosol)
   Genes: 525279.3.peg.1624 or 525279.3.peg.2462
   MetaNetX MNXR27735

103. 3-hydroxyacyl-[acyl-carrier-protein] dehydratase (n-C18:0) (3HAD180), EC 4.2.1.59
   (R)-3-Hydroxyoctadecanoyl-[acyl-carrier protein] => H2O + trans-octadec-2-enoyl-[acyl-carrier protein]  (cytosol)
   Genes: 525279.3.peg.2465 or 525279.3.peg.79
   MetaNetX MNXR27736

104. enoyl-[acyl-carrier-protein] reductase (NADH) (n-C18:0) (EAR180x), EC 1.3.1.9
   H+ + NADH + trans-octadec-2-enoyl-[acyl-carrier protein] => NAD+ + Octadecanoyl-ACP (n-C18:0ACP)  (cytosol)
   Genes: 525279.3.peg.78
   MetaNetX MNXR27738